One subsystem of Result_S_aureus_iSB619 (ankueken/SCC), a genome-scale metabolic model of Staphylococcus aureus subsp. aureus N315: 18 reactions and 2 genes.

- ATP + Dihydroxyacetone → ADP + Dihydroxyacetone phosphate + H+ in the cytosol. dihydroxyacetone kinase (EC 2.7.1.29), encoded by SA0605.
- 0.15 Fatty acid (Iso-C17:0) + 0.35 Fatty acid (Anteiso-C17:0) + 0.186 Fatty Acid (Anteiso-C19:0) + 0.013 Fatty acid (Iso-C14:0) + 0.063 Fatty Acid (C20:0) + 0.169 Fatty acid (Iso-C15:0) + 0.792 Fatty acid (Anteiso-C15:0) + 0.033 Fatty acid (iso-C16:0) + Glycerol 3-phosphate + 0.024 Hexadecanoate (n-C16:0) + 0.116 octadecanoate (n-C18:0) + 0.004 tetradecanoate (n-C14:0) → 0.02 phosphatidate (Saureus) in the cytosol. Phosphatidic acid synthase (Saureus), no gene assigned. SAB
first pass--not necessarily quite right
- CTP + H+ + 0.02 phosphatidate (Saureus) → 0.02 CDPdiacylglycerol (Saureus) + Diphosphate in the cytosol. CDP-Diacylglycerol synthetase (Saureus) (EC 2.7.7.41), encoded by SA1104.
- 0.02 CDPdiacylglycerol (Saureus) + H2O → CMP + 2 H+ + 0.02 phosphatidate (Saureus) in the cytosol. CDP-Diacylglycerol pyrophostatase (Saureus) (EC 3.6.1.26), no gene assigned. SAB

not quite right
- 0.02 CDPdiacylglycerol (Saureus) + Diphosphate → CTP + H+ + 0.02 phosphatidate (Saureus) in the cytosol. CDP-Diacylglycerol synthetase (Saureus) (EC 2.7.7.41), encoded by SA1104.
- L-Alanine + 0.02 CDPdiacylglycerol (Saureus) → CMP + H+ + 0.02 Phosphatidylalanine_SA2 in the cytosol. Phosphatidylalanine Synthase (SA) 2, no gene assigned.
- CMP + H+ + 0.02 Phosphatidylalanine_SA2 → L-Alanine + 0.02 CDPdiacylglycerol (Saureus) in the cytosol. Phosphatidylalanine Synthase (SA) 2, no gene assigned.
- 0.02 CDPdiacylglycerol (Saureus) + Glycine → CMP + H+ + 0.02 Phosphatidylglycine_SA2 in the cytosol. Phosphatidylglycine Synthase (SA) 2, no gene assigned.
- CMP + H+ + 0.02 Phosphatidylglycine_SA2 → 0.02 CDPdiacylglycerol (Saureus) + Glycine in the cytosol. Phosphatidylglycine Synthase (SA) 2, no gene assigned.
- 0.02 CDPdiacylglycerol (Saureus) + L-Leucine → CMP + H+ + 0.02 Phosphatidylleucine_SA2 in the cytosol. Phosphatidylleucine Synthase (SA) 2, no gene assigned. SAB

not quite right
- CMP + H+ + 0.02 Phosphatidylleucine_SA2 → 0.02 CDPdiacylglycerol (Saureus) + L-Leucine in the cytosol. Phosphatidylleucine Synthase (SA) 2, no gene assigned. SAB

not quite right
- 0.02 CDPdiacylglycerol (Saureus) + L-Lysine → CMP + H+ + 0.02 Phosphatidyllysine_SA2 in the cytosol. Phosphatidyllysine Synthase (SA) 2, no gene assigned.
- CMP + H+ + 0.02 Phosphatidyllysine_SA2 → 0.02 CDPdiacylglycerol (Saureus) + L-Lysine in the cytosol. Phosphatidyllysine Synthase (SA) 2, no gene assigned.
- 0.02 CDPdiacylglycerol (Saureus) + L-Serine → CMP + H+ + 0.02 phosphatidylserine (Saureus) in the cytosol. Phosphatidylserine syntase (Saureus) (EC 2.7.8.8), no gene assigned. SAB

not quite right
- H+ + 0.02 phosphatidylserine (Saureus) → CO2 + 0.02 Phosphatidylethanolamine (Saureus) in the cytosol. Phosphatidylserine decarboxylase (Saureus) (EC 4.1.1.65), no gene assigned. SAB

not quite right
- CMP + H+ + 0.02 phosphatidylserine (Saureus) → 0.02 CDPdiacylglycerol (Saureus) + L-Serine in the cytosol. Phosphatidylserine syntase (Saureus) (EC 2.7.8.8), no gene assigned. SAB

not quite right
- 1,2-Daicylglycerol (Saureus) + 50 UDPglucose → 3-D-Glucosyl-1,2-diacylglycerol + 50 UDP in the cytosol. UDPglucose:1,2-diacylglycerol 3-D-glucosyltransferase (EC 2.4.1.157), no gene assigned. SAB

based on KEGG R02689
- 3-D-Glucosyl-1,2-diacylglycerol + 50 UDPglucose → Diglucosyl-diacylglycerol (SA) 2 + 50 UDP in the cytosol. UDPglucose:3g12dgr 3-D-glucosyltransferase 2, no gene assigned. SAB

based on KEGG R04377

Subsystem: Lipid & Cell Wall Metabolism